Organism: Pseudomonas aeruginosa
Category: Metabolite Pathway / Metabolic
Propagated by homology from SMP0001461

Description
Phospholipids are membrane components in P. aeruginosa. All phospholipids contain sn-glycerol-3-phosphate esterified with fatty acids at the sn-1 and sn-2 positions. The reaction starts from a glycerone phosphate (dihydroxyacetone phosphate) produced in glycolysis. The glycerone phosphate is transformed into an sn-glycerol 3-phosphate (glycerol 3 phosphate) by NADPH-driven glycerol-3-phosphate dehydrogenase. sn-Glycerol 3-phosphate is transformed to a 1-acyl-sn-glycerol 3-phosphate (lysophosphatidic acid). This can be achieved by an sn-glycerol-3-phosphate acyltransferase that interacts either with a long-chain acyl-CoA or with an acyl-[acp]. The 1-acyl-sn-glycerol 3-phosphate is transformed into a 1,2-diacyl-sn-glycerol 3-phosphate (phosphatidic acid) through a 1-acylglycerol-3-phosphate O-acyltransferase. This compound is then converted into a CPD-diacylglycerol through a CTP phosphatidate cytididyltransferase. CPD-diacylglycerol can be transformed either into an L-1-phosphatidylserine or an L-1-phosphatidylglycerol-phosphate through a phosphatidylserine synthase or a phosphatidylglycerophosphate synthase, respectively. The L-1-phosphatidylserine transforms into L-1-phosphatidylethanolamine through a phosphatidylserine decarboxylase. On the other hand, L-1-phosphatidylglycerol-phosphate gets transformed into an L-1-phosphatidyl-glycerol through a phosphatidylglycerophosphatase. These 2 products combine to produce a cardiolipin and an ethanolamine. The L-1 phosphatidyl-glycerol can also interact with cardiolipin synthase resulting in a glycerol and a cardiolipin.

Reactions
1. Dihydroxyacetone phosphate + Hydrogen Ion + NADPH => NADP + Glycerol 3-phosphate; catalyst: glycerol-3-phosphate dehydrogenase (aerobic); EC 1.1.1.94
2. CDP-DG(17:0cycw7/16:1(9Z)) + Glycerol 3-phosphate => Cytidine monophosphate + Hydrogen Ion + PGP(17:0cycw7/16:1(9Z)); EC 2.7.8.5
3. Water + PGP(17:0cycw7/16:1(9Z)) => PG(17:0cycw7/16:1(9Z)) + Phosphate; catalyst: phosphatidylglycerophosphatase
4. PG(19:0cycw7/19:0cycw7) + PG(17:0cycw7/16:1(9Z)) => CL(19:0cycw7/19:0cycw7/17:0cycw7/16:1(9Z)) + Glycerol; catalyst: cardiolipin synthase (clsA); EC 2.7.8.-
5. acyl-[acp] + Glycerol 3-phosphate => a holo-[acyl-carrier protein] + LPA(19:0cycw7/0:0); catalyst: Glycerol-3-phosphate acyltransferase (plsB); EC 2.3.1.15
6. LPA(19:0cycw7/0:0) + acyl-[acp] => a holo-[acyl-carrier protein] + PA(19:0cycw7/19:0cycw7); EC 2.3.1.51
7. Cytidine triphosphate + Hydrogen Ion + PA(19:0cycw7/19:0cycw7) => CDP-DG(19:0cycw7/19:0cycw7) + Pyrophosphate
8. CDP-DG(19:0cycw7/19:0cycw7) + L-Serine => Cytidine monophosphate + PS(19:0cycw7/19:0cycw7) + Hydrogen Ion
9. PS(19:0cycw7/19:0cycw7) + Hydrogen Ion => PE(19:0cycw7/19:0cycw7) + Carbon dioxide; catalyst: Phosphatidylserine decarboxylase proenzyme (psd)
10. PE(19:0cycw7/19:0cycw7) + PG(17:0cycw7/16:1(9Z)) => CL(19:0cycw7/19:0cycw7/17:0cycw7/16:1(9Z)) + Ethanolamine
11. LPA(19:0cycw7/0:0) + 11,12-Methyleneoctadecanoyl-CoA => Coenzyme A + PA(19:0cycw7/19:0cycw7)
12. 11,12-Methyleneoctadecanoyl-CoA + Glycerol 3-phosphate => Coenzyme A + LPA(19:0cycw7/0:0); catalyst: Glycerol-3-phosphate acyltransferase (plsB)

Linked pathways
Glycolysis and Pyruvate Dehydrogenase (SMP0000807) via Dihydroxyacetone phosphate

Proteins
Cardiolipin synthase A (clsA, B7V5T6); acyl-[acp]; Phosphatidylserine decarboxylase proenzyme (psd, A6VD70); Glycerol-3-phosphate acyltransferase (plsB, B7V2U0)

Metabolites
11,12-Methyleneoctadecanoyl-CoA; CDP-DG(17:0cycw7/16:1(9Z)); CDP-DG(19:0cycw7/19:0cycw7); CL(19:0cycw7/19:0cycw7/17:0cycw7/16:1(9Z)); Carbon dioxide; Coenzyme A; Cytidine monophosphate; Cytidine triphosphate; Dihydroxyacetone phosphate; Ethanolamine; Glycerol; Glycerol 3-phosphate; Hydrogen Ion; L-Serine; LPA(19:0cycw7/0:0); NADP; NADPH; PA(19:0cycw7/19:0cycw7); PE(19:0cycw7/19:0cycw7); PG(17:0cycw7/16:1(9Z)); PG(19:0cycw7/19:0cycw7); PGP(17:0cycw7/16:1(9Z)); PS(19:0cycw7/19:0cycw7); Phosphate; Pyrophosphate; Water; a holo-[acyl-carrier protein]

References
PMID 17038190, PMID 28767643, PMID 8654980, PMID 10984043, PMID 19047519

Pathway: Phospholipid Biosynthesis CL(19:0cycw7/19:0cycw7/17:0cycw7/16:1(9Z)) (SMP0121771, PW123079)